1747.94 (emmamglass/PATHGENN): Biotin metabolism
Organism: Cutibacterium acnes
6 reactions and 7 genes.
The model file names no subsystems; reactions are grouped by the subsystem or pathway that their identifiers have in BiGG, VMH, KEGG or MetaCyc, so a group may be only a fragment of its pathway.
Gene identifiers with a prefix, such as pad:TIIST44_02135, appear to be sequence matches in KEGG and can belong to other species.

1. 6-Carboxyhexanoyl-Coa:L-Alanine C-Carboxyhexanoyltransferase (Decarboxylating), EC 2.3.1.47
   Pimeloyl-CoA + L-Alanine + H+ ⇌ 8-Amino-7-oxononanoate + CoA + CO2  (cytosol)
   Genes: pad:TIIST44_02135

2. 7,8-diaminonanoate transaminase, EC 2.6.1.62
   S-Adenosyl-L-methionine + 8-Amino-7-oxononanoate ⇌ S-Adenosyl-4-methylthio-2-oxobutanoate + 7-8-Diaminononanoate  (cytosol)
   Genes: pad:TIIST44_09805

3. 7,8-Diaminononanoate:carbon-dioxide cyclo-ligase, EC 6.3.3.3
   7-8-Diaminononanoate + ATP + CO2 → Dethiobiotin + ADP + Phosphate + 3 H+  (cytosol)
   Genes: sgl:SG1466 or pad:TIIST44_09800

4. S-Adenosyl-L-Methionine:Malonyl-Coa O-Methyltransferase, EC 2.1.1.197
   S-Adenosyl-L-methionine + Malonyl-CoA ⇌ Malonyl-CoA methyl ester + S-Adenosyl-homocysteine  (cytosol)
   Genes: thk:CCZ27_11355

5. Biotin:CoA ligase (AMP-forming), EC 6.2.1.11, 6.3.4.10, 6.3.4.11
   BIOT + ATP → Biotinyl-5-AMP + PPi  (cytosol)
   Genes: wci:WS105_0555 or pac:PPA1705

6. Biotinyl-5'-AMP:apo-[carboxylase] ligase (AMP-forming), EC 6.3.4.10, 6.3.4.11, 6.3.4.15
   Apo-[carboxylase] + Biotinyl-5-AMP ⇌ AMP + 2 H+ + Holo-[carboxylase]  (cytosol)
   Genes: wci:WS105_0555 or pac:PPA1705